A KEGG organism pathway
Organism: Streptococcus equi subsp. zooepidemicus MGCS10565 (Prokaryotes > Bacteria > Bacilli > Streptococcus)
The steps and any description are KEGG's general ones. This genome's genes are matched to them by orthology.

Reactions:
* L-Glutamate <=> Ammonia + 2-Oxoglutarate. L-Glutamate + NADP+ + H2O <=> 2-Oxoglutarate + Ammonia + NADPH + H+ (R00248, EC 1.4.1.4). Catalysed by glutamate dehydrogenase (NADP+): gdh (Sez_1090).
* L-Glutamate => L-Glutamine. ATP + L-Glutamate + Ammonia <=> ADP + Orthophosphate + L-Glutamine (R00253, EC 6.3.1.2). Catalysed by glutamine synthetase: glnA (Sez_0278).
* L-Glutamine => Ammonia + L-Glutamate. L-Glutamine + H2O <=> L-Glutamate + Ammonia (R00256, EC 6.3.5.5). Catalysed by carbamoyl-phosphate synthase large subunit: carB (Sez_1123); carbamoyl-phosphate synthase small subunit: carA (Sez_1124).
* L-Glutamine => Carbamoyl phosphate. 2 ATP + L-Glutamine + HCO3- + H2O <=> 2 ADP + Orthophosphate + L-Glutamate + Carbamoyl phosphate (R00575, EC 6.3.5.5). Catalysed by carbamoyl-phosphate synthase large subunit: carB; carbamoyl-phosphate synthase small subunit: carA.
* L-Glutamine => D-Glucosamine 6-phosphate. L-Glutamine + D-Fructose 6-phosphate <=> L-Glutamate + D-Glucosamine 6-phosphate (R00768, EC 2.6.1.16). Catalysed by glutamine---fructose-6-phosphate transaminase (isomerizing): glmS (Sez_0884).
* L-Glutamine => 5-Phosphoribosylamine. 5-Phosphoribosylamine + Diphosphate + L-Glutamate <=> L-Glutamine + 5-Phospho-alpha-D-ribose 1-diphosphate + H2O (R01072, EC 2.4.2.14). Catalysed by amidophosphoribosyltransferase: purF (Sez_0025).
* L-Aspartate => L-Asparagine. ATP + L-Aspartate + Ammonia <=> AMP + Diphosphate + L-Asparagine (R00483, EC 6.3.1.1). Catalysed by aspartate--ammonia ligase: asnA (Sez_0574).
* L-Asparagine => L-Aspartate. L-Asparagine + H2O <=> L-Aspartate + Ammonia (R00485, EC 3.5.1.1). Catalysed by L-asparaginase: ansA (Sez_0382).
* L-Asparagine => 2-Oxosuccinamate. L-Asparagine + 2-Oxo acid <=> 2-Oxosuccinamate + L-Amino acid (R01346, EC 2.6.1.14). Catalysed by asparagine---oxo-acid transaminase: Sez_0727.
* L-Aspartate => N6-(1,2-Dicarboxyethyl)-AMP. GTP + IMP + L-Aspartate <=> GDP + Orthophosphate + N6-(1,2-Dicarboxyethyl)-AMP (R01135, EC 6.3.4.4). Catalysed by adenylosuccinate synthase: purA (Sez_1816).
* L-Aspartate => N-Carbamoyl-L-aspartate. Carbamoyl phosphate + L-Aspartate <=> Orthophosphate + N-Carbamoyl-L-aspartate (R01397, EC 2.1.3.2). Catalysed by aspartate carbamoyltransferase catalytic subunit: pyrB (Sez_1125).

This pathway is Alanine, aspartate and glutamate metabolism - Streptococcus equi subsp. zooepidemicus MGCS10565.
KEGG pathway sez00250
Class: Metabolism > Amino acid metabolism
